Lysine biosynthesis in Pelodictyon luteolum DSM 273
Subsystem of KBase model GCF_000012485.1, a genome-scale metabolic model of Pelodictyon luteolum DSM 273. It holds 8 reactions and 5 genes.
The model file names no subsystems; reactions are grouped by the subsystem or pathway that their identifiers have in BiGG, VMH, KEGG or MetaCyc, so a group may be only a fragment of its pathway.

1. LL-2,6-Diaminoheptanedioate 2-epimerase (rxn01974_c0), EC 5.1.1.7
   LL-2,6-Diaminopimelate <-> meso-2,6-Diaminopimelate  (cytosol)
   Genes: PLUT_RS10225

2. UDP-N-acetylmuramoyl-L-alanyl-D-glutamate:(L)-meso-2,6-diaminoheptanedioate gamma-ligase (ADP-forming) (rxn02011_c0), EC 6.3.2.13
   ATP + meso-2,6-Diaminopimelate + UDP-N-acetylmuramoyl-L-alanyl-D-glutamate -> ADP + Phosphate + H+ + UDP-N-acetylmuramoyl-L-alanyl-D-gamma-glutamyl-meso-2-6-diaminopimelate  (cytosol)
   Genes: PLUT_RS10925

3. UDP-N-acetylmuramoyl-L-alanyl-D-glutamyl-meso-2,6-diaminoheptanedioate:D-alanyl-D-alanine ligase(ADP-forming) (rxn03164_c0), EC 6.3.2.10, 6.3.2.15
   ATP + Ala-Ala + UDP-N-acetylmuramoyl-L-alanyl-D-gamma-glutamyl-meso-2-6-diaminopimelate -> ADP + Phosphate + H+ + UDP-N-acetylmuramoyl-L-alanyl-D-glutamyl-6-carboxy-L-lysyl-D-alanyl- D-alanine  (cytosol)

4. meso-2,6-diaminoheptanedioate carboxy-lyase (L-lysine-forming) (rxn00313_c0), EC 4.1.1.20
   H+ + meso-2,6-Diaminopimelate -> CO2 + L-Lysine  (cytosol)
   Genes: PLUT_RS06985

5. rxn03012 (rxn03012_c0), EC 3.5.99.-
   L-2-Amino-6-oxopimelate -> H2O + H+ + tetrahydrodipicolinate  (cytosol)

6. Succinyl-CoA:2,3,4,5-tetrahydropyridine-2,6-dicarboxylate N-succinyltransferase (rxn03031_c0), EC 2.3.1.117
   CoA + N-Succinyl-L-2-amino-6-oxopimelate -> H2O + Succinyl-CoA + tetrahydrodipicolinate  (cytosol)
   Genes: PLUT_RS00065

7. acetyl-CoA:2-oxoglutarate C-acetyltransferase (thioester-hydrolysing, carboxymethyl forming) (rxn00202_c0), EC 2.3.3.14, 4.1.3.21
   H2O + Acetyl-CoA + 2-Oxoglutarate -> CoA + H+ + Homocitrate  (cytosol)
   Genes: PLUT_RS07900

8. 2,3,4,5-Tetrahydrodipicolinate:NADP+ oxidoreductase (rxn02929_c0), EC 1.3.1.26
   NADPH + H+ + Dihydrodipicolinate -> NADP + tetrahydrodipicolinate  (cytosol)

Genes: PLUT_RS10225, PLUT_RS10925, PLUT_RS06985, PLUT_RS00065, PLUT_RS07900